Protein modification in Homo sapiens
Subsystem of Generic genome-scale metabolic model of Homo sapiens (WalhoutLab/eFPA), a genome-scale metabolic model of Homo sapiens. It holds 10 reactions and 207 genes.

1. HMR_7624, EC 3.2.2.19
   [protein]-omega-N-(ADP-D-ribosyl)-L-arginine + H2O -> [protein]-L-arginine + ADP-ribose  (cytosol)
   Genes: ADPRH

2. HMR_7622, EC 3.5.3.15
   [protein]-L-arginine + H2O -> [protein]-L-citrulline + NH4+  (cytosol)
   Genes: PADI2 or PADI3 or PADI1 or PADI4 or PADI6

3. HMR_9735
   [protein]-L-citrulline + H2O -> [protein] + citrulline  (cytosol)

4. HMR_7282
   [protein] + asparagine -> [protein]-L-asparagine + H2O  (cytosol)

5. HMR_7616
   [protein] + tyrosine -> [protein]-L-tyrosine + H2O  (cytosol)

6. HMR_7617, EC 2.7.10.1, 2.7.10.2, 2.7.12.1, 2.7.12.2
   [protein]-L-tyrosine + ATP -> [protein]-tyrosine-phosphate + ADP + H+  (cytosol)
   Genes: (ERBB2 and EGFR) or (MAP2K2 and MAP2K1) or (PTK2B and EPHA1 and LCK) or (FLT4 and KDR) or FGR or MATK or DYRK4 or BTK or FYN or CLK1 or INSRR or MUSK or MAP2K3 or EPHA3 or ROS1 or STYK1 or TNK2 or LTK or ERBB3 or MAP2K4 or TIE1 or FGFR2 or FGFR3 or TESK2 or EPHA8 or TXK or MAP2K7 or FGFR1 or EPHA6 or TYRO3 or JAK2 or ABL1 or PTK6 or HCK or BMX or FLT1 or CSK or DYRK1B or TYK2 or JAK3 or MET or EPHB6 or TESK1 or MAP2K6 or FRK or PTK7 or TTK or CLK4 or ITK or PDGFRB or ZAP70 or EPHA4 or TEK or FLT3 or SRMS or DYRK2 or EPHB2 or PDGFRA or EPHA7 or TEC or BLK or MAP2K5 or IGF1R or NTRK3 or LMTK3 or EPHA2 or ABL2 or DYRK3 or EPHA5 or NTRK2 or FER or MERTK or EPHB1 or KIT or DYRK1A or FGFR4 or JAK1 or DDR2 or RYK or MST1R or LMTK2 or SYK or RET or AXL or SPRYD3 or PBK or ROR2 or PTK2 or ALK or INSR or PEAK1 or TNK1 or YES1 or CLK2 or ERBB4 or CLK3 or FES or CSF1R or EPHB3 or EPHA10 or ROR1 or EPHB4 or SRC or NTRK1 or DDR1 or INSL3 or LYN or PRAG1

7. HMR_7618, EC 3.1.3.48
   [protein]-tyrosine-phosphate + H2O -> [protein]-L-tyrosine + Pi  (cytosol)
   Genes: PTPRN or PTPRU or EYA2 or PTPN3 or PTPN21 or PTPN18 or PTPN23 or CDC14A or DUSP13B or PTPRH or PTPRC or CDC14B or DUSP12 or SSH1 or PTPN4 or MTMR3 or CDKN3 or CDC25B or EYA1 or PTPRS or PTPRZ1 or DUSP3 or PTPMT1 or PTPN5 or DUSP16 or PTPN6 or PTP4A1 or EYA4 or EPM2A or DUSP22 or DNAJC6 or DUSP1 or DUSP4 or PTPRB or PTPN12 or STYXL1 or DUSP9 or PTPRE or PTPRA or DUSP26 or PTPN22 or DUSP5 or DUSP6 or SSH2 or PTPRF or DUSP10 or ACP1 or PTPN7 or DUSP11 or PTPRG or PTPRJ or DUSP15 or PTPRO or PTPN14 or PTPRK or PTPRR or PTPRD or PTPRN2 or DUSP2 or PTPDC1 or EYA3 or CDC25C or DUSP23 or DUSP19 or PTPN13 or CDC25A or DUSP7 or DUSP18 or PTPN9 or FRMPD2 or SSH3 or PTPRM or PTPN2 or PTPN11 or PTP4A2 or PTP4A3 or DUSP8 or DUSP28 or DUSP29 or DUSP21 or PTPRT or PTPN1 or STYXL2 or CHMP4A or TPTE or DUSP14

8. HMR_7619, EC 2.8.2.20
   [protein]-L-tyrosine + PAPS <-> [protein]-tyrosine-O-sulfate + H+ + PAP  (cytosol)
   Genes: TPST2 or TPST1

9. HMR_7621
   [protein] + arginine -> [protein]-L-arginine + H2O  (cytosol)

10. HMR_7626, EC 3.2.2.19
   H2O + N(omega)-(ADP-D-ribosyl)-L-arginine -> ADP-ribose + arginine  (cytosol)
   Genes: ADPRH